Pathway: Metabolic pathways - Brachybacterium huguangmaarense (part 1 of 6)
KEGG pathway bhq01100
Organism: Brachybacterium huguangmaarense (Prokaryotes > Bacteria > Actinomycetota > Brachybacterium)
Genes are placed on KEGG's reference pathway by orthology. The organism may not use every step.
Class: Pathway map

## Citrate cycle (TCA cycle, Krebs cycle) (module M00009, complete in this genome)
(1) Acetyl-CoA + Oxaloacetate <=> Citrate. Citrate + CoA <=> Acetyl-CoA + H2O + Oxaloacetate (R00351, EC 2.3.3.1). Catalysed by citrate synthase: BRM3_04700, BRM3_14690.
(2) Citrate <=> Isocitrate. Citrate <=> cis-Aconitate + H2O (R01325, EC 4.2.1.3). Catalysed by aconitate hydratase: BRM3_12785. Then: Isocitrate <=> cis-Aconitate + H2O (R01900, EC 4.2.1.3). Catalysed by aconitate hydratase: BRM3_12785. Alternatively: Citrate <=> Isocitrate (R01324, EC 4.2.1.3). Catalysed by aconitate hydratase: BRM3_12785.
(3) Isocitrate <=> 2-Oxoglutarate. Isocitrate + NADP+ <=> Oxalosuccinate + NADPH + H+ (R01899, EC 1.1.1.42). Catalysed by isocitrate dehydrogenase: BRM3_14785. Then: Oxalosuccinate <=> 2-Oxoglutarate + CO2 (R00268, EC 1.1.1.42). Catalysed by isocitrate dehydrogenase: BRM3_14785. Alternatively: Isocitrate + NADP+ <=> 2-Oxoglutarate + CO2 + NADPH + H+ (R00267, EC 1.1.1.42). Catalysed by isocitrate dehydrogenase: BRM3_14785.
(4) 2-Oxoglutarate + Enzyme N6-(lipoyl)lysine => [Dihydrolipoyllysine-residue succinyltransferase] S-succinyldihydrolipoyllysine. 2-Oxoglutarate + Thiamin diphosphate <=> 3-Carboxy-1-hydroxypropyl-ThPP + CO2 (R00621, EC 1.2.4.2). Catalysed by multifunctional 2-oxoglutarate metabolism enzyme: BRM3_09905. Then: 3-Carboxy-1-hydroxypropyl-ThPP + Enzyme N6-(lipoyl)lysine <=> [Dihydrolipoyllysine-residue succinyltransferase] S-succinyldihydrolipoyllysine + Thiamin diphosphate (R03316, EC 1.2.4.2). Catalysed by multifunctional 2-oxoglutarate metabolism enzyme: BRM3_09905. Alternatively: 2-Oxoglutarate + Enzyme N6-(lipoyl)lysine <=> [Dihydrolipoyllysine-residue succinyltransferase] S-succinyldihydrolipoyllysine + CO2 (R01700, EC 1.2.4.2). Catalysed by multifunctional 2-oxoglutarate metabolism enzyme: BRM3_09905.
(5) [Dihydrolipoyllysine-residue succinyltransferase] S-succinyldihydrolipoyllysine => Succinyl-CoA + Enzyme N6-(dihydrolipoyl)lysine. Succinyl-CoA + Enzyme N6-(dihydrolipoyl)lysine <=> CoA + [Dihydrolipoyllysine-residue succinyltransferase] S-succinyldihydrolipoyllysine (R02570, EC 2.3.1.61). Catalysed by multifunctional 2-oxoglutarate metabolism enzyme: BRM3_09905.
(6) Enzyme N6-(dihydrolipoyl)lysine <=> Enzyme N6-(lipoyl)lysine. Enzyme N6-(dihydrolipoyl)lysine + NAD+ <=> Enzyme N6-(lipoyl)lysine + NADH + H+ (R07618, EC 1.8.1.4). Catalysed by dihydrolipoyl dehydrogenase: lpdA (BRM3_11745).
(7) Succinyl-CoA <=> Succinate. ATP + Succinate + CoA <=> ADP + Orthophosphate + Succinyl-CoA (R00405, EC 6.2.1.5). Catalysed by succinyl-CoA synthetase alpha subunit: sucD (BRM3_01115); succinyl-CoA synthetase beta subunit: sucC (BRM3_01120).
(8) Succinate <=> Fumarate. Quinone + Succinate <=> Hydroquinone + Fumarate (R02164, EC 1.3.5.1). Catalysed by succinate dehydrogenase flavoprotein subunit: sdhA (BRM3_08320); succinate dehydrogenase iron-sulfur subunit: BRM3_08315; succinate dehydrogenase cytochrome b subunit: sdhC (BRM3_08330); succinate dehydrogenase membrane anchor subunit: BRM3_08325.
(9) Fumarate <=> (S)-Malate. (S)-Malate <=> Fumarate + H2O (R01082, EC 4.2.1.2). Catalysed by fumarate hydratase, class II: BRM3_00330.
(10) (S)-Malate <=> Oxaloacetate. (S)-Malate + Quinone <=> Oxaloacetate + Hydroquinone (R00361, EC 1.1.5.4). Catalysed by malate dehydrogenase (quinone): BRM3_13805.

## Valine/isoleucine biosynthesis, pyruvate => valine / 2-oxobutanoate => isoleucine (module M00019, complete in this genome)
(1) Pyruvate <=> (S)-2-Acetolactate. (S)-2-Acetolactate + CO2 <=> 2 Pyruvate (R00226, EC 2.2.1.6). Catalysed by acetolactate synthase I/II/III large subunit: BRM3_10350; acetolactate synthase I/III small subunit: ilvN (BRM3_10355).
(2) (S)-2-Acetolactate <=> 3-Hydroxy-3-methyl-2-oxobutanoic acid (R05071, EC 1.1.1.86). Catalysed by ketol-acid reductoisomerase: ilvC (BRM3_10360).
(3) 3-Hydroxy-3-methyl-2-oxobutanoic acid => (R)-2,3-Dihydroxy-3-methylbutanoate. (R)-2,3-Dihydroxy-3-methylbutanoate + NADP+ <=> 3-Hydroxy-3-methyl-2-oxobutanoic acid + NADPH + H+ (R04440, EC 1.1.1.86). Catalysed by ketol-acid reductoisomerase: ilvC.
* Alternative to steps 2-3: (S)-2-Acetolactate => (R)-2,3-Dihydroxy-3-methylbutanoate. (R)-2,3-Dihydroxy-3-methylbutanoate + NADP+ <=> (S)-2-Acetolactate + NADPH + H+ (R04439, EC 1.1.1.86). Catalysed by ketol-acid reductoisomerase: ilvC.
(4) (R)-2,3-Dihydroxy-3-methylbutanoate <=> 3-Methyl-2-oxobutanoic acid. (R)-2,3-Dihydroxy-3-methylbutanoate <=> 3-Methyl-2-oxobutanoic acid + H2O (R04441, EC 4.2.1.9). Catalysed by dihydroxy-acid dehydratase: ilvD (BRM3_10315).
(5) 3-Methyl-2-oxobutanoic acid <=> L-Valine. L-Valine + 2-Oxoglutarate <=> 3-Methyl-2-oxobutanoic acid + L-Glutamate (R01214, EC 2.6.1.42). Catalysed by branched-chain amino acid aminotransferase: BRM3_10375.
(6) New starting compound: 2-Oxobutanoate <=> (S)-2-Aceto-2-hydroxybutanoate. Pyruvate + 2-Oxobutanoate <=> (S)-2-Aceto-2-hydroxybutanoate + CO2 (R08648, EC 2.2.1.6). Catalysed by acetolactate synthase I/II/III large subunit: BRM3_10350; acetolactate synthase I/III small subunit: ilvN.
(7) (S)-2-Aceto-2-hydroxybutanoate <=> (R)-3-Hydroxy-3-methyl-2-oxopentanoate (R05069, EC 1.1.1.86). Catalysed by ketol-acid reductoisomerase: ilvC.
(8) (R)-3-Hydroxy-3-methyl-2-oxopentanoate => (R)-2,3-Dihydroxy-3-methylpentanoate. (R)-2,3-Dihydroxy-3-methylpentanoate + NADP+ <=> (R)-3-Hydroxy-3-methyl-2-oxopentanoate + NADPH + H+ (R05068, EC 1.1.1.86). Catalysed by ketol-acid reductoisomerase: ilvC.
(9) (R)-2,3-Dihydroxy-3-methylpentanoate <=> (S)-3-Methyl-2-oxopentanoic acid. (R)-2,3-Dihydroxy-3-methylpentanoate <=> (S)-3-Methyl-2-oxopentanoic acid + H2O (R05070, EC 4.2.1.9). Catalysed by dihydroxy-acid dehydratase: ilvD.
(10) (S)-3-Methyl-2-oxopentanoic acid <=> L-Isoleucine. L-Isoleucine + 2-Oxoglutarate <=> (S)-3-Methyl-2-oxopentanoic acid + L-Glutamate (R02199, EC 2.6.1.42). Catalysed by branched-chain amino acid aminotransferase: BRM3_10375.

## Glycolysis (Embden-Meyerhof pathway), glucose => pyruvate (module M00001, complete in this genome)
(1) alpha-D-Glucose <=> alpha-D-Glucose 6-phosphate. ATP + alpha-D-Glucose <=> ADP + alpha-D-Glucose 6-phosphate (R01786, EC 2.7.1.2). Catalysed by glucokinase: BRM3_06600, BRM3_12950. Alternatively: Polyphosphate + alpha-D-Glucose <=> Polyphosphate + alpha-D-Glucose 6-phosphate (R02189, EC 2.7.1.63). Catalysed by polyphosphate glucokinase: BRM3_11660.
(2) alpha-D-Glucose 6-phosphate <=> D-Fructose 6-phosphate (R13199, EC 5.3.1.9). Catalysed by glucose-6-phosphate isomerase: pgi (BRM3_14750).
(3) D-Fructose 6-phosphate <=> D-Fructose 1,6-bisphosphate. ATP + D-Fructose 6-phosphate <=> ADP + D-Fructose 1,6-bisphosphate (R00756, EC 2.7.1.11). Catalysed by ATP-dependent phosphofructokinase / diphosphate-dependent phosphofructokinase: BRM3_14775.
(4) D-Fructose 1,6-bisphosphate <=> Glycerone phosphate + D-Glyceraldehyde 3-phosphate (R01068, EC 4.1.2.13). Catalysed by fructose-bisphosphate aldolase, class II: BRM3_03890, fbaA (BRM3_06150).
(5) Glycerone phosphate <=> D-Glyceraldehyde 3-phosphate. D-Glyceraldehyde 3-phosphate <=> Glycerone phosphate (R01015, EC 5.3.1.1). Catalysed by triosephosphate isomerase (TIM): tpiA (BRM3_12420).
(6) D-Glyceraldehyde 3-phosphate <=> 3-Phospho-D-glyceroyl phosphate. D-Glyceraldehyde 3-phosphate + Orthophosphate + NAD+ <=> 3-Phospho-D-glyceroyl phosphate + NADH + H+ (R01061, EC 1.2.1.12). Catalysed by glyceraldehyde 3-phosphate dehydrogenase (phosphorylating): gap (BRM3_12430).
(7) 3-Phospho-D-glyceroyl phosphate <=> 3-Phospho-D-glycerate. ATP + 3-Phospho-D-glycerate <=> ADP + 3-Phospho-D-glyceroyl phosphate (R01512, EC 2.7.2.3). Catalysed by phosphoglycerate kinase: BRM3_12425.
(8) 3-Phospho-D-glycerate <=> 2-Phospho-D-glycerate. 2-Phospho-D-glycerate <=> 3-Phospho-D-glycerate (R01518, EC 5.4.2.11). Catalysed by 2,3-bisphosphoglycerate-dependent phosphoglycerate mutase: BRM3_01265.
(9) 2-Phospho-D-glycerate <=> Phosphoenolpyruvate. 2-Phospho-D-glycerate <=> Phosphoenolpyruvate + H2O (R00658, EC 4.2.1.11). Catalysed by enolase 1/2/3: eno (BRM3_13365).
(10) Phosphoenolpyruvate <=> Pyruvate. ATP + Pyruvate <=> ADP + Phosphoenolpyruvate (R00200, EC 2.7.1.40). Catalysed by pyruvate kinase: pyk (BRM3_12575).

## Histidine biosynthesis, PRPP => histidine (module M00026, complete in this genome)
(1) 5-Phospho-alpha-D-ribose 1-diphosphate <=> 1-(5-Phospho-D-ribosyl)-ATP. 1-(5-Phospho-D-ribosyl)-ATP + Diphosphate <=> ATP + 5-Phospho-alpha-D-ribose 1-diphosphate (R01071, EC 2.4.2.17). Catalysed by ATP phosphoribosyltransferase: hisG (BRM3_11945).
(2) 1-(5-Phospho-D-ribosyl)-ATP <=> Phosphoribosyl-AMP. 1-(5-Phospho-D-ribosyl)-ATP + H2O <=> Phosphoribosyl-AMP + Diphosphate (R04035, EC 3.6.1.31). Catalysed by phosphoribosyl-ATP pyrophosphohydrolase: BRM3_11940.
(3) Phosphoribosyl-AMP <=> 5-(5-Phospho-D-ribosylaminoformimino)-1-(5-phosphoribosyl)-imidazole-4-carboxamide. Phosphoribosyl-AMP + H2O <=> 5-(5-Phospho-D-ribosylaminoformimino)-1-(5-phosphoribosyl)-imidazole-4-carboxamide (R04037, EC 3.5.4.19). Catalysed by phosphoribosyl-AMP cyclohydrolase: hisI (BRM3_12625).
(4) 5-(5-Phospho-D-ribosylaminoformimino)-1-(5-phosphoribosyl)-imidazole-4-carboxamide <=> N-(5'-Phospho-D-1'-ribulosylformimino)-5-amino-1-(5''-phospho-D-ribosyl)-4-imidazolecarboxamide (R04640, EC 5.3.1.16). Catalysed by phosphoribosyl isomerase A: priA (BRM3_07965).
(5) N-(5'-Phospho-D-1'-ribulosylformimino)-5-amino-1-(5''-phospho-D-ribosyl)-4-imidazolecarboxamide <=> D-erythro-1-(Imidazol-4-yl)glycerol 3-phosphate. N-(5'-Phospho-D-1'-ribulosylformimino)-5-amino-1-(5''-phospho-D-ribosyl)-4-imidazolecarboxamide + L-Glutamine <=> D-erythro-1-(Imidazol-4-yl)glycerol 3-phosphate + 1-(5'-Phosphoribosyl)-5-amino-4-imidazolecarboxamide + L-Glutamate (R04558, EC 4.3.2.10). Catalysed by imidazole glycerol-phosphate synthase subunit HisF: hisF (BRM3_12875); imidazole glycerol-phosphate synthase subunit HisH: hisH (BRM3_07955).
(6) D-erythro-1-(Imidazol-4-yl)glycerol 3-phosphate <=> 3-(Imidazol-4-yl)-2-oxopropyl phosphate. D-erythro-1-(Imidazol-4-yl)glycerol 3-phosphate <=> 3-(Imidazol-4-yl)-2-oxopropyl phosphate + H2O (R03457, EC 4.2.1.19). Catalysed by imidazoleglycerol-phosphate dehydratase: hisB (BRM3_07945).
(7) 3-(Imidazol-4-yl)-2-oxopropyl phosphate <=> L-Histidinol phosphate. L-Histidinol phosphate + 2-Oxoglutarate <=> 3-(Imidazol-4-yl)-2-oxopropyl phosphate + L-Glutamate (R03243, EC 2.6.1.9). Catalysed by histidinol-phosphate aminotransferase: BRM3_06280, BRM3_07940.
(8) L-Histidinol phosphate <=> L-Histidinol. L-Histidinol phosphate + H2O <=> L-Histidinol + Orthophosphate (R03013, EC 3.1.3.15). Catalysed by histidinol-phosphatase: hisN (BRM3_09870).
(9) L-Histidinol <=> L-Histidinal. L-Histidinol + NAD+ <=> L-Histidinal + NADH + H+ (R03012, EC 1.1.1.23). Catalysed by histidinol dehydrogenase: hisD (BRM3_07925).
(10) L-Histidinal <=> L-Histidine. L-Histidinal + H2O + NAD+ <=> L-Histidine + NADH + H+ (R01163, EC 1.1.1.23). Catalysed by histidinol dehydrogenase: hisD.

## Lysine biosynthesis, succinyl-DAP pathway, aspartate => lysine (module M00016, complete in this genome)
(1) L-Aspartate <=> 4-Phospho-L-aspartate. ATP + L-Aspartate <=> ADP + 4-Phospho-L-aspartate (R00480, EC 2.7.2.4). Catalysed by aspartate kinase: BRM3_02325.
(2) 4-Phospho-L-aspartate <=> L-Aspartate 4-semialdehyde. L-Aspartate 4-semialdehyde + Orthophosphate + NADP+ <=> 4-Phospho-L-aspartate + NADPH + H+ (R02291, EC 1.2.1.11). Catalysed by aspartate-semialdehyde dehydrogenase: BRM3_02320.
(3) L-Aspartate 4-semialdehyde <=> (2S,4S)-4-Hydroxy-2,3,4,5-tetrahydrodipicolinate. L-Aspartate 4-semialdehyde + Pyruvate <=> (2S,4S)-4-Hydroxy-2,3,4,5-tetrahydrodipicolinate + H2O (R10147, EC 4.3.3.7). Catalysed by 4-hydroxy-tetrahydrodipicolinate synthase: dapA (BRM3_07690).
(4) (2S,4S)-4-Hydroxy-2,3,4,5-tetrahydrodipicolinate <=> 2,3,4,5-Tetrahydrodipicolinate. 2,3,4,5-Tetrahydrodipicolinate + NAD+ + H2O <=> (2S,4S)-4-Hydroxy-2,3,4,5-tetrahydrodipicolinate + NADH + H+ (R04198, EC 1.17.1.8). Catalysed by 4-hydroxy-tetrahydrodipicolinate reductase: dapB (BRM3_07655). Alternatively: 2,3,4,5-Tetrahydrodipicolinate + NADP+ + H2O <=> (2S,4S)-4-Hydroxy-2,3,4,5-tetrahydrodipicolinate + NADPH + H+ (R04199, EC 1.17.1.8). Catalysed by 4-hydroxy-tetrahydrodipicolinate reductase: dapB.
(5) 2,3,4,5-Tetrahydrodipicolinate <=> N-Succinyl-2-L-amino-6-oxoheptanedioate. Succinyl-CoA + 2,3,4,5-Tetrahydrodipicolinate + H2O <=> CoA + N-Succinyl-2-L-amino-6-oxoheptanedioate (R04365, EC 2.3.1.117). Catalysed by 2,3,4,5-tetrahydropyridine-2,6-dicarboxylate N-succinyltransferase: dapD (BRM3_14665).
(6) N-Succinyl-2-L-amino-6-oxoheptanedioate <=> N-Succinyl-LL-2,6-diaminoheptanedioate. N-Succinyl-LL-2,6-diaminoheptanedioate + 2-Oxoglutarate <=> N-Succinyl-2-L-amino-6-oxoheptanedioate + L-Glutamate (R04475, EC 2.6.1.17). Catalysed by acetylornithine/N-succinyldiaminopimelate aminotransferase: BRM3_08065; N-succinyldiaminopimelate aminotransferase: BRM3_04835.
(7) N-Succinyl-LL-2,6-diaminoheptanedioate <=> LL-2,6-Diaminoheptanedioate. N-Succinyl-LL-2,6-diaminoheptanedioate + H2O <=> Succinate + LL-2,6-Diaminoheptanedioate (R02734, EC 3.5.1.18). Catalysed by succinyl-diaminopimelate desuccinylase: dapE (BRM3_14640).
(8) LL-2,6-Diaminoheptanedioate <=> meso-2,6-Diaminoheptanedioate (R02735, EC 5.1.1.7). Catalysed by diaminopimelate epimerase: dapF (BRM3_07750).
(9) meso-2,6-Diaminoheptanedioate <=> L-Lysine. meso-2,6-Diaminoheptanedioate <=> L-Lysine + CO2 (R00451, EC 4.1.1.20). Catalysed by diaminopimelate decarboxylase: BRM3_05880, lysA (BRM3_09980).

## C5 isoprenoid biosynthesis, non-mevalonate pathway (module M00096, complete in this genome)
(1) D-Glyceraldehyde 3-phosphate + Pyruvate <=> 1-Deoxy-D-xylulose 5-phosphate. Pyruvate + D-Glyceraldehyde 3-phosphate <=> 1-Deoxy-D-xylulose 5-phosphate + CO2 (R05636, EC 2.2.1.7). Catalysed by 1-deoxy-D-xylulose-5-phosphate synthase: BRM3_12780.
(2) 1-Deoxy-D-xylulose 5-phosphate <=> 2-C-Methyl-D-erythritol 4-phosphate. 2-C-Methyl-D-erythritol 4-phosphate + NADP+ <=> 1-Deoxy-D-xylulose 5-phosphate + NADPH + H+ (R05688, EC 1.1.1.267). Catalysed by 1-deoxy-D-xylulose-5-phosphate reductoisomerase: dxr (BRM3_07560).
(3) 2-C-Methyl-D-erythritol 4-phosphate <=> 4-(Cytidine 5'-diphospho)-2-C-methyl-D-erythritol. 2-C-Methyl-D-erythritol 4-phosphate + CTP <=> 4-(Cytidine 5'-diphospho)-2-C-methyl-D-erythritol + Diphosphate (R05633, EC 2.7.7.60). Catalysed by 2-C-methyl-D-erythritol 4-phosphate cytidylyltransferase: BRM3_07000.
(4) 4-(Cytidine 5'-diphospho)-2-C-methyl-D-erythritol <=> 2-Phospho-4-(cytidine 5'-diphospho)-2-C-methyl-D-erythritol. 4-(Cytidine 5'-diphospho)-2-C-methyl-D-erythritol + ATP <=> 2-Phospho-4-(cytidine 5'-diphospho)-2-C-methyl-D-erythritol + ADP (R05634, EC 2.7.1.148). Catalysed by 4-diphosphocytidyl-2-C-methyl-D-erythritol kinase: BRM3_13490.
(5) 2-Phospho-4-(cytidine 5'-diphospho)-2-C-methyl-D-erythritol <=> 2-C-Methyl-D-erythritol 2,4-cyclodiphosphate. 2-Phospho-4-(cytidine 5'-diphospho)-2-C-methyl-D-erythritol <=> 2-C-Methyl-D-erythritol 2,4-cyclodiphosphate + CMP (R05637, EC 4.6.1.12). Catalysed by 2-C-methyl-D-erythritol 2,4-cyclodiphosphate synthase: ispF (BRM3_06990).
(6) 2-C-Methyl-D-erythritol 2,4-cyclodiphosphate <=> 1-Hydroxy-2-methyl-2-butenyl 4-diphosphate. 2-C-Methyl-D-erythritol 2,4-cyclodiphosphate + 2 Reduced ferredoxin <=> 1-Hydroxy-2-methyl-2-butenyl 4-diphosphate + H2O + 2 Oxidized ferredoxin (R08689, EC 1.17.7.1). Catalysed by (E)-4-hydroxy-3-methylbut-2-enyl-diphosphate synthase: ispG (BRM3_07570). Alternatively: 1-Hydroxy-2-methyl-2-butenyl 4-diphosphate + H2O + Oxidized flavodoxin <=> 2-C-Methyl-D-erythritol 2,4-cyclodiphosphate + Reduced flavodoxin (R10859, EC 1.17.7.3). Catalysed by (E)-4-hydroxy-3-methylbut-2-enyl-diphosphate synthase: ispG.
(7) 1-Hydroxy-2-methyl-2-butenyl 4-diphosphate <=> Isopentenyl diphosphate. 1-Hydroxy-2-methyl-2-butenyl 4-diphosphate + 2 Reduced ferredoxin + 2 H+ <=> Isopentenyl diphosphate + 2 Oxidized ferredoxin + H2O (R05884, EC 1.17.7.4). Catalysed by 4-hydroxy-3-methylbut-2-en-1-yl diphosphate reductase: BRM3_00305.
(8) Isopentenyl diphosphate <=> Dimethylallyl diphosphate (R01123, EC 5.3.3.2). Catalysed by isopentenyl-diphosphate Delta-isomerase: idi (BRM3_09190).

## Deoxyribonucleotide biosynthesis, ADP/GDP/CDP/UDP => dATP/dGTP/dCTP/dUTP (module M00053, complete in this genome)
(1) ADP <=> dADP. dADP + Thioredoxin disulfide + H2O <=> Thioredoxin + ADP (R02017, EC 1.17.4.1). Catalysed by ribonucleoside-diphosphate reductase alpha chain: nrdE (BRM3_06635); ribonucleoside-diphosphate reductase beta chain: nrdF (BRM3_06695).
(2) dADP <=> dATP. ATP + dADP <=> ADP + dATP (R01137, EC 2.7.4.6). Catalysed by nucleoside-diphosphate kinase: ndk (BRM3_07380).
(3) New starting compound: GDP <=> dGDP. dGDP + Thioredoxin disulfide + H2O <=> GDP + Thioredoxin (R02019, EC 1.17.4.1). Catalysed by ribonucleoside-diphosphate reductase alpha chain: nrdE; ribonucleoside-diphosphate reductase beta chain: nrdF.
(4) dGDP <=> dGTP. ATP + dGDP <=> ADP + dGTP (R01857, EC 2.7.4.6). Catalysed by nucleoside-diphosphate kinase: ndk.
(5) New starting compound: CDP <=> dCDP. dCDP + Thioredoxin disulfide + H2O <=> Thioredoxin + CDP (R02024, EC 1.17.4.1). Catalysed by ribonucleoside-diphosphate reductase alpha chain: nrdE; ribonucleoside-diphosphate reductase beta chain: nrdF.
(6) dCDP <=> dCTP. ATP + dCDP <=> ADP + dCTP (R02326, EC 2.7.4.6). Catalysed by nucleoside-diphosphate kinase: ndk.
(7) New starting compound: UDP <=> dUDP. dUDP + Thioredoxin disulfide + H2O <=> Thioredoxin + UDP (R02018, EC 1.17.4.1). Catalysed by ribonucleoside-diphosphate reductase alpha chain: nrdE; ribonucleoside-diphosphate reductase beta chain: nrdF.
(8) dUDP <=> dUTP. ATP + dUDP <=> ADP + dUTP (R02331, EC 2.7.4.6). Catalysed by nucleoside-diphosphate kinase: ndk.

## UDP-MurNAc biosynthesis, Fru-6P => UDP-MurNAc (module M00995, complete in this genome)
(1) D-Fructose 6-phosphate <=> D-Glucosamine 6-phosphate. L-Glutamine + D-Fructose 6-phosphate <=> L-Glutamate + D-Glucosamine 6-phosphate (R00768, EC 2.6.1.16). Catalysed by glutamine---fructose-6-phosphate transaminase (isomerizing): glmS (BRM3_00430).
(2) D-Glucosamine 6-phosphate <=> alpha-D-Glucosamine 1-phosphate. alpha-D-Glucosamine 1-phosphate <=> D-Glucosamine 6-phosphate (R02060, EC 5.4.2.10). Catalysed by phosphoglucosamine mutase: glmM (BRM3_00440).
(3) alpha-D-Glucosamine 1-phosphate <=> N-Acetyl-alpha-D-glucosamine 1-phosphate. Acetyl-CoA + alpha-D-Glucosamine 1-phosphate <=> CoA + N-Acetyl-alpha-D-glucosamine 1-phosphate (R05332, EC 2.3.1.157). Catalysed by bifunctional UDP-N-acetylglucosamine pyrophosphorylase / glucosamine-1-phosphate N-acetyltransferase: glmU (BRM3_13405).
(4) N-Acetyl-alpha-D-glucosamine 1-phosphate <=> UDP-N-acetyl-alpha-D-glucosamine. UTP + N-Acetyl-alpha-D-glucosamine 1-phosphate <=> Diphosphate + UDP-N-acetyl-alpha-D-glucosamine (R00416, EC 2.7.7.23). Catalysed by bifunctional UDP-N-acetylglucosamine pyrophosphorylase / glucosamine-1-phosphate N-acetyltransferase: glmU.
(5) UDP-N-acetyl-alpha-D-glucosamine <=> UDP-N-acetyl-3-(1-carboxyvinyl)-D-glucosamine. Phosphoenolpyruvate + UDP-N-acetyl-alpha-D-glucosamine <=> UDP-N-acetyl-3-(1-carboxyvinyl)-D-glucosamine + Orthophosphate (R00660, EC 2.5.1.7). Catalysed by UDP-N-acetylglucosamine 1-carboxyvinyltransferase: murA (BRM3_10570).
(6) UDP-N-acetyl-3-(1-carboxyvinyl)-D-glucosamine <=> UDP-N-acetylmuramate. UDP-N-acetylmuramate + NAD+ <=> UDP-N-acetyl-3-(1-carboxyvinyl)-D-glucosamine + NADH + H+ (R03191, EC 1.3.1.98). Catalysed by UDP-N-acetylmuramate dehydrogenase: BRM3_08295. Alternatively: UDP-N-acetylmuramate + NADP+ <=> UDP-N-acetyl-3-(1-carboxyvinyl)-D-glucosamine + NADPH + H+ (R03192, EC 1.3.1.98). Catalysed by UDP-N-acetylmuramate dehydrogenase: BRM3_08295.

## Threonine biosynthesis, aspartate => homoserine => threonine (module M00018, complete in this genome)
(1) L-Aspartate <=> 4-Phospho-L-aspartate. Reaction R00480 (BRM3_02325), as in step 1 of module M00016.
(2) 4-Phospho-L-aspartate <=> L-Aspartate 4-semialdehyde. Reaction R02291 (BRM3_02320), as in step 2 of module M00016.
(3) L-Aspartate 4-semialdehyde <=> L-Homoserine. L-Homoserine + NAD+ <=> L-Aspartate 4-semialdehyde + NADH + H+ (R01773, EC 1.1.1.3). Catalysed by homoserine dehydrogenase: BRM3_09985. Alternatively: L-Homoserine + NADP+ <=> L-Aspartate 4-semialdehyde + NADPH + H+ (R01775, EC 1.1.1.3). Catalysed by homoserine dehydrogenase: BRM3_09985.
(4) L-Homoserine <=> O-Phospho-L-homoserine. ATP + L-Homoserine <=> ADP + O-Phospho-L-homoserine (R01771, EC 2.7.1.39). Catalysed by homoserine kinase: thrB (BRM3_09995).
(5) O-Phospho-L-homoserine <=> L-Threonine. O-Phospho-L-homoserine + H2O <=> L-Threonine + Orthophosphate (R01466, EC 4.2.3.1). Catalysed by threonine synthase: thrC (BRM3_09990).

## Ornithine biosynthesis, glutamate => ornithine (module M00028, complete in this genome)
(1) L-Glutamate <=> N-Acetyl-L-glutamate. Acetyl-CoA + L-Glutamate <=> CoA + N-Acetyl-L-glutamate (R00259, EC 2.3.1.1). Catalysed by amino-acid N-acetyltransferase: BRM3_13745; glutamate N-acetyltransferase / amino-acid N-acetyltransferase: argJ (BRM3_08055).
(2) N-Acetyl-L-glutamate <=> N-Acetyl-L-glutamate 5-phosphate. ATP + N-Acetyl-L-glutamate <=> ADP + N-Acetyl-L-glutamate 5-phosphate (R02649, EC 2.7.2.8). Catalysed by acetylglutamate kinase: argB (BRM3_08060).
(3) N-Acetyl-L-glutamate 5-phosphate <=> N-Acetyl-L-glutamate 5-semialdehyde. N-Acetyl-L-glutamate 5-semialdehyde + Orthophosphate + NADP+ <=> N-Acetyl-L-glutamate 5-phosphate + NADPH + H+ (R03443, EC 1.2.1.38). Catalysed by N-acetyl-gamma-glutamyl-phosphate reductase: argC (BRM3_08050).
(4) N-Acetyl-L-glutamate 5-semialdehyde <=> N-Acetylornithine. N-Acetylornithine + 2-Oxoglutarate <=> N-Acetyl-L-glutamate 5-semialdehyde + L-Glutamate (R02283, EC 2.6.1.11). Catalysed by acetylornithine/N-succinyldiaminopimelate aminotransferase: BRM3_08065.
(5) N-Acetylornithine <=> L-Ornithine. N-Acetylornithine + L-Glutamate <=> L-Ornithine + N-Acetyl-L-glutamate (R02282, EC 2.3.1.35). Catalysed by glutamate N-acetyltransferase / amino-acid N-acetyltransferase: argJ.

## Guanine ribonucleotide biosynthesis, IMP => GDP,GTP (module M00050, complete in this genome)
(1) IMP <=> Xanthosine 5'-phosphate. IMP + NAD+ + H2O <=> Xanthosine 5'-phosphate + NADH + H+ (R01130, EC 1.1.1.205). Catalysed by IMP dehydrogenase: BRM3_01365, guaB (BRM3_01390).
(2) Xanthosine 5'-phosphate <=> GMP. ATP + Xanthosine 5'-phosphate + Ammonia <=> AMP + Diphosphate + GMP (R01230, EC 6.3.5.2). Catalysed by GMP synthase (glutamine-hydrolysing): guaA (BRM3_01320). Alternatively: ATP + Xanthosine 5'-phosphate + L-Glutamine + H2O <=> AMP + Diphosphate + GMP + L-Glutamate (R01231, EC 6.3.5.2). Catalysed by GMP synthase (glutamine-hydrolysing): guaA.
(3) GMP <=> GDP. ATP + GMP <=> ADP + GDP (R00332, EC 2.7.4.8). Catalysed by guanylate kinase: gmk (BRM3_12645).
(4) GDP <=> GTP. ATP + GDP <=> ADP + GTP (R00330, EC 2.7.4.6). Catalysed by nucleoside-diphosphate kinase: ndk.

## Pyrimidine ribonucleotide biosynthesis, UMP => UDP/UTP,CDP/CTP (module M00052, complete in this genome)
(1) UMP <=> UDP. ATP + UMP <=> ADP + UDP (R00158, EC 2.7.4.22). Catalysed by uridylate kinase: pyrH (BRM3_07525).
(2) UDP <=> UTP. ATP + UDP <=> ADP + UTP (R00156, EC 2.7.4.6). Catalysed by nucleoside-diphosphate kinase: ndk.
(3) UTP <=> CTP. ATP + UTP + Ammonia <=> ADP + Orthophosphate + CTP (R00571, EC 6.3.4.2). Catalysed by CTP synthase: BRM3_13250. Alternatively: ATP + UTP + L-Glutamine + H2O <=> ADP + Orthophosphate + CTP + L-Glutamate (R00573, EC 6.3.4.2). Catalysed by CTP synthase: BRM3_13250.
(4) CTP <=> CDP. ATP + CDP <=> ADP + CTP (R00570, EC 2.7.4.6). Catalysed by nucleoside-diphosphate kinase: ndk.

## Pentose phosphate pathway, non-oxidative phase, fructose-6P => ribose-5P (module M00007, complete in this genome)
(1) D-Fructose 6-phosphate + D-Glyceraldehyde 3-phosphate <=> D-Erythrose 4-phosphate + D-Xylulose 5-phosphate (R01067, EC 2.2.1.1). Catalysed by transketolase: tkt (BRM3_12395).
(2) D-Erythrose 4-phosphate + D-Fructose 6-phosphate <=> Sedoheptulose 7-phosphate + D-Glyceraldehyde 3-phosphate. Sedoheptulose 7-phosphate + D-Glyceraldehyde 3-phosphate <=> D-Erythrose 4-phosphate + D-Fructose 6-phosphate (R08575, EC 2.2.1.2). Catalysed by transaldolase: tal (BRM3_12400).
(3) Sedoheptulose 7-phosphate + D-Glyceraldehyde 3-phosphate <=> D-Ribose 5-phosphate + D-Xylulose 5-phosphate (R01641, EC 2.2.1.1). Catalysed by transketolase: tkt.
(4) D-Xylulose 5-phosphate <=> D-Ribulose 5-phosphate. D-Ribulose 5-phosphate <=> D-Xylulose 5-phosphate (R01529, EC 5.1.3.1). Catalysed by ribulose-phosphate 3-epimerase: rpe (BRM3_11930).
(5) D-Ribulose 5-phosphate <=> D-Ribose 5-phosphate. D-Ribose 5-phosphate <=> D-Ribulose 5-phosphate (R01056, EC 5.3.1.6). Catalysed by ribose 5-phosphate isomerase B: BRM3_14380.

## Coenzyme A biosynthesis, pantothenate => CoA (module M00120, complete in this genome)
(1) Pantothenate <=> D-4'-Phosphopantothenate. ATP + Pantothenate <=> ADP + D-4'-Phosphopantothenate (R03018, EC 2.7.1.33). Catalysed by type I pantothenate kinase: coaA (BRM3_00435).
(2) D-4'-Phosphopantothenate <=> (R)-4'-Phosphopantothenoyl-L-cysteine. CTP + D-4'-Phosphopantothenate + L-Cysteine <=> CMP + Diphosphate + (R)-4'-Phosphopantothenoyl-L-cysteine (R04231, EC 6.3.2.5). Catalysed by phosphopantothenoylcysteine decarboxylase / phosphopantothenate---cysteine ligase: coaBC (BRM3_12635).
(3) (R)-4'-Phosphopantothenoyl-L-cysteine <=> Pantetheine 4'-phosphate. (R)-4'-Phosphopantothenoyl-L-cysteine <=> Pantetheine 4'-phosphate + CO2 (R03269, EC 4.1.1.36). Catalysed by phosphopantothenoylcysteine decarboxylase / phosphopantothenate---cysteine ligase: coaBC.
(4) Pantetheine 4'-phosphate <=> Dephospho-CoA. ATP + Pantetheine 4'-phosphate <=> Diphosphate + Dephospho-CoA (R03035, EC 2.7.7.3). Catalysed by pantetheine-phosphate adenylyltransferase: coaD (BRM3_10745).
(5) Dephospho-CoA <=> CoA. ATP + Dephospho-CoA <=> ADP + CoA (R00130, EC 2.7.1.24). Catalysed by dephospho-CoA kinase: coaE (BRM3_12495).

## Methylcitrate cycle (module M00982, complete in this genome)
(1) Oxaloacetate + Propanoyl-CoA <=> 2-Methylcitrate. Reaction R00931. No gene is listed for this step.
(2) 2-Methylcitrate <=> 2-Methyl-trans-aconitate. Reaction R11263. No gene is listed for this step.
(3) 2-Methyl-trans-aconitate <=> (Z)-But-2-ene-1,2,3-tricarboxylate. Reaction R11264. No gene is listed for this step.
* Alternative to steps 2-3: 2-Methylcitrate <=> (Z)-But-2-ene-1,2,3-tricarboxylate. 2-Methylcitrate <=> (Z)-But-2-ene-1,2,3-tricarboxylate + H2O (R04424, EC 4.2.1.79). Catalysed by 2-methylcitrate dehydratase: BRM3_04690.
(4) (Z)-But-2-ene-1,2,3-tricarboxylate <=> (2S,3R)-3-Hydroxybutane-1,2,3-tricarboxylate. Reaction R04425. No gene is listed for this step.
(5) (2S,3R)-3-Hydroxybutane-1,2,3-tricarboxylate <=> Succinate. (2S,3R)-3-Hydroxybutane-1,2,3-tricarboxylate <=> Pyruvate + Succinate (R00409, EC 4.1.3.30). Catalysed by methylisocitrate lyase: prpB (BRM3_04695).
(6) Succinate <=> Fumarate. Reaction R02164 (sdhA, BRM3_08315, sdhC, BRM3_08325), as in step 8 of module M00009.
(7) Fumarate <=> (S)-Malate. Reaction R01082 (BRM3_00330), as in step 9 of module M00009.
(8) (S)-Malate <=> Oxaloacetate. Reaction R00361 (BRM3_13805), as in step 10 of module M00009.

## Adenine ribonucleotide biosynthesis, IMP => ADP,ATP (module M00049, complete in this genome)
(1) IMP <=> N6-(1,2-Dicarboxyethyl)-AMP. GTP + IMP + L-Aspartate <=> GDP + Orthophosphate + N6-(1,2-Dicarboxyethyl)-AMP (R01135, EC 6.3.4.4). Catalysed by adenylosuccinate synthase: BRM3_01215.
(2) N6-(1,2-Dicarboxyethyl)-AMP <=> AMP. N6-(1,2-Dicarboxyethyl)-AMP <=> Fumarate + AMP (R01083, EC 4.3.2.2). Catalysed by adenylosuccinate lyase: purB (BRM3_06270).
(3) AMP <=> ADP. ATP + AMP <=> 2 ADP (R00127, EC 2.7.4.3). Catalysed by adenylate kinase: BRM3_00615.
(4) ADP <=> ATP. ATP + NDP <=> ADP + Nucleoside triphosphate (R00331, EC 2.7.4.6). Catalysed by nucleoside-diphosphate kinase: ndk.

## C1-unit interconversion, prokaryotes (module M00140, complete in this genome)
(1) Tetrahydrofolate <=> 5,10-Methylenetetrahydrofolate. 5,10-Methylenetetrahydrofolate + Glycine + H2O <=> Tetrahydrofolate + L-Serine (R00945, EC 2.1.2.1). Catalysed by glycine hydroxymethyltransferase: BRM3_08300.
(2) 5,10-Methylenetetrahydrofolate <=> 5,10-Methenyltetrahydrofolate. 5,10-Methylenetetrahydrofolate + NADP+ <=> 5,10-Methenyltetrahydrofolate + NADPH (R01220, EC 1.5.1.5). Catalysed by methylenetetrahydrofolate dehydrogenase (NADP+) / methenyltetrahydrofolate cyclohydrolase: BRM3_08305.
(3) 5,10-Methenyltetrahydrofolate <=> 10-Formyltetrahydrofolate. 5,10-Methenyltetrahydrofolate + H2O <=> 10-Formyltetrahydrofolate + H+ (R01655, EC 3.5.4.9). Catalysed by methylenetetrahydrofolate dehydrogenase (NADP+) / methenyltetrahydrofolate cyclohydrolase: BRM3_08305.
(4) 10-Formyltetrahydrofolate <=> Tetrahydrofolate. Tetrahydrofolate + Formate + ATP <=> ADP + Orthophosphate + 10-Formyltetrahydrofolate (R00943, EC 6.3.4.3). Catalysed by formate--tetrahydrofolate ligase: BRM3_06520.

## Histidine degradation, histidine => N-formiminoglutamate => glutamate (module M00045, complete in this genome)
(1) L-Histidine <=> Urocanate. L-Histidine <=> Urocanate + Ammonia (R01168, EC 4.3.1.3). Catalysed by histidine ammonia-lyase: hutH (BRM3_04685).
(2) Urocanate <=> 4-Imidazolone-5-propanoate. 4-Imidazolone-5-propanoate <=> Urocanate + H2O (R02914, EC 4.2.1.49). Catalysed by urocanate hydratase: BRM3_04670.
(3) 4-Imidazolone-5-propanoate <=> N-Formimino-L-glutamate. 4-Imidazolone-5-propanoate + H2O <=> N-Formimino-L-glutamate (R02288, EC 3.5.2.7). Catalysed by imidazolonepropionase: hutI (BRM3_04675).
(4) N-Formimino-L-glutamate <=> N-Formyl-L-glutamate. Reaction R02286. No gene is listed for this step.
(5) N-Formyl-L-glutamate <=> L-Glutamate. Reaction R00525. No gene is listed for this step.
* Alternative to steps 4-5: N-Formimino-L-glutamate <=> L-Glutamate. N-Formimino-L-glutamate + H2O <=> L-Glutamate + Formamide (R02285, EC 3.5.3.8). Catalysed by formiminoglutamase: hutG (BRM3_04655).

## UDP-Glc biosynthesis, Glc => UDP-Glc (module M00549, complete in this genome)
(1) alpha-D-Glucose <=> alpha-D-Glucose 6-phosphate. Reaction R01786 (BRM3_06600, BRM3_12950), as in step 1 of module M00001. Alternatively: Reaction R02189 (BRM3_11660), as in step 1 of module M00001.
(2) alpha-D-Glucose 6-phosphate <=> D-Glucose 1-phosphate. D-Glucose 1-phosphate <=> alpha-D-Glucose 6-phosphate (R00959, EC 5.4.2.2). Catalysed by phosphoglucomutase: pgm (BRM3_02015).
(3) D-Glucose 1-phosphate <=> UDP-glucose. UTP + D-Glucose 1-phosphate <=> Diphosphate + UDP-glucose (R00289, EC 2.7.7.9). Catalysed by UTP--glucose-1-phosphate uridylyltransferase: BRM3_11025.

## Glycine cleavage system (module M00621, complete in this genome)
(1) Glycine + Lipoylprotein <=> [Protein]-S8-aminomethyldihydrolipoyllysine + CO2 (R03425, EC 1.4.4.2). Catalysed by glycine cleavage system P protein (glycine dehydrogenase): gcvP (BRM3_14090).
(2) [Protein]-S8-aminomethyldihydrolipoyllysine + Tetrahydrofolate <=> Dihydrolipoylprotein + 5,10-Methylenetetrahydrofolate + Ammonia (R04125, EC 2.1.2.10). Catalysed by glycine cleavage system T protein (aminomethyltransferase): gcvT (BRM3_14100).
(3) Dihydrolipoylprotein <=> Lipoylprotein. Dihydrolipoylprotein + NAD+ <=> Lipoylprotein + NADH + H+ (R03815, EC 1.8.1.4). Catalysed by dihydrolipoyl dehydrogenase: lpdA.
(4) From the substrate of step 2: Glycine + Tetrahydrofolate <=> Ammonia + 5,10-Methylenetetrahydrofolate. Glycine + Tetrahydrofolate + NAD+ <=> 5,10-Methylenetetrahydrofolate + Ammonia + CO2 + NADH + H+ (R01221, EC 1.4.1.27). Catalysed by glycine cleavage system P protein (glycine dehydrogenase): gcvP; dihydrolipoyl dehydrogenase: lpdA; glycine cleavage system T protein (aminomethyltransferase): gcvT; glycine cleavage system H protein: gcvH (BRM3_14095).

## Leucine biosynthesis, 2-oxoisovalerate => 2-oxoisocaproate (module M00432, complete in this genome)
(1) 3-Methyl-2-oxobutanoic acid + Acetyl-CoA <=> alpha-Isopropylmalate. alpha-Isopropylmalate + CoA <=> Acetyl-CoA + 3-Methyl-2-oxobutanoic acid + H2O (R01213, EC 2.3.3.13). Catalysed by 2-isopropylmalate synthase: cimA (BRM3_10380), leuA (BRM3_11185).
(2) alpha-Isopropylmalate => (2R,3S)-3-Isopropylmalate. alpha-Isopropylmalate <=> 2-Isopropylmaleate + H2O (R03968, EC 4.2.1.33). Catalysed by 3-isopropylmalate/(R)-2-methylmalate dehydratase large subunit: leuC (BRM3_10560); 3-isopropylmalate/(R)-2-methylmalate dehydratase small subunit: leuD (BRM3_10565). Then: (2R,3S)-3-Isopropylmalate <=> 2-Isopropylmaleate + H2O (R04001, EC 4.2.1.33). Catalysed by 3-isopropylmalate/(R)-2-methylmalate dehydratase large subunit: leuC; 3-isopropylmalate/(R)-2-methylmalate dehydratase small subunit: leuD.
(3) (2R,3S)-3-Isopropylmalate <=> 4-Methyl-2-oxopentanoate. (2R,3S)-3-Isopropylmalate + NAD+ <=> (2S)-2-Isopropyl-3-oxosuccinate + NADH + H+ (R04426, EC 1.1.1.85). Catalysed by 3-isopropylmalate dehydrogenase: BRM3_10370. Then: 4-Methyl-2-oxopentanoate + CO2 <=> (2S)-2-Isopropyl-3-oxosuccinate (R01652). Non-enzymatic.

## dTDP-L-Rha biosynthesis, Glc-1P => dTDP-L-Rha (module M00793, complete in this genome)
(1) D-Glucose 1-phosphate <=> dTDP-glucose. dTTP + D-Glucose 1-phosphate <=> Diphosphate + dTDP-glucose (R02328, EC 2.7.7.24). Catalysed by glucose-1-phosphate thymidylyltransferase: rfbA (BRM3_02290), BRM3_04945.
(2) dTDP-glucose <=> dTDP-4-oxo-6-deoxy-D-glucose. dTDP-glucose <=> dTDP-4-oxo-6-deoxy-D-glucose + H2O (R06513, EC 4.2.1.46). Catalysed by dTDP-glucose 4,6-dehydratase: rfbB (BRM3_02275), BRM3_10630.
(3) dTDP-4-oxo-6-deoxy-D-glucose <=> dTDP-4-dehydro-beta-L-rhamnose (R06514, EC 5.1.3.13). Catalysed by dTDP-4-dehydrorhamnose 3,5-epimerase/reductase: BRM3_02270.
